A KEGG organism pathway
Organism: Mycobacterium tuberculosis variant bovis AF2122/97 (Prokaryotes > Bacteria > Actinomycetota > Mycobacterium)
The steps and any description are KEGG's general ones. This genome's genes are matched to them by orthology.

Reaction sequence 1 (genes listed for only part of it)
(1) Chorismate <=> Isochorismate (R01717, EC 5.4.4.2). Catalysed by isochorismate synthase: entC (BQ2027_MB3241).
(2) Isochorismate => 2-Succinyl-5-enolpyruvyl-6-hydroxy-3-cyclohexene-1-carboxylate. Isochorismate + 2-Oxoglutarate <=> 2-Succinyl-5-enolpyruvyl-6-hydroxy-3-cyclohexene-1-carboxylate + CO2 (R08165, EC 2.2.1.9). Catalysed by 2-succinyl-5-enolpyruvyl-6-hydroxy-3-cyclohexene-1-carboxylate synthase: menD (BQ2027_MB0570).
(3) 2-Succinyl-5-enolpyruvyl-6-hydroxy-3-cyclohexene-1-carboxylate => (1R,6R)-6-Hydroxy-2-succinylcyclohexa-2,4-diene-1-carboxylate. Reaction R08166. No gene is listed for this step.
(4) (1R,6R)-6-Hydroxy-2-succinylcyclohexa-2,4-diene-1-carboxylate => 2-Succinylbenzoate. 2-Succinylbenzoate + H2O <=> (1R,6R)-6-Hydroxy-2-succinylcyclohexa-2,4-diene-1-carboxylate (R04031, EC 4.2.1.113). Catalysed by o-succinylbenzoate synthase: menC (BQ2027_MB0568).
(5) 2-Succinylbenzoate => 2-Succinylbenzoyl-CoA. ATP + 2-Succinylbenzoate + CoA <=> AMP + Diphosphate + 2-Succinylbenzoyl-CoA (R04030, EC 6.2.1.26). Catalysed by o-succinylbenzoate---CoA ligase: menE (BQ2027_MB0556C).
(6) 2-Succinylbenzoyl-CoA <=> 1,4-Dihydroxy-2-naphthoyl-CoA. 2-Succinylbenzoyl-CoA <=> 1,4-Dihydroxy-2-naphthoyl-CoA + H2O (R07263, EC 4.1.3.36). Catalysed by naphthoate synthase: menB (BQ2027_MB0562C).
(7) 1,4-Dihydroxy-2-naphthoyl-CoA => 1,4-Dihydroxy-2-naphthoate. 1,4-Dihydroxy-2-naphthoyl-CoA + H2O <=> 1,4-Dihydroxy-2-naphthoate + CoA (R07262, EC 3.1.2.28). Catalysed by 1,4-dihydroxy-2-naphthoyl-CoA hydrolase: BQ2027_MB1878.
(8) 1,4-Dihydroxy-2-naphthoate + all-trans-Polyprenyl diphosphate => Demethylmenaquinol. all-trans-Polyprenyl diphosphate + 1,4-Dihydroxy-2-naphthoate <=> Demethylmenaquinol + Diphosphate + CO2 (R10757, EC 2.5.1.74). Catalysed by 1,4-dihydroxy-2-naphthoate polyprenyltransferase: menA (BQ2027_MB0548C).
(9) Demethylmenaquinol => Menaquinol. Demethylmenaquinol + S-Adenosyl-L-methionine <=> Menaquinol + S-Adenosyl-L-homocysteine (R09736, EC 2.1.1.163). Catalysed by demethylmenaquinone methyltransferase / 2-methoxy-6-polyprenyl-1,4-benzoquinol methylase: menH (BQ2027_MB0573).

Further reactions
2-Methoxy-6-all-trans-polyprenyl-1,4-benzoquinol => 5-Methoxy-2-methyl-3-(all-trans-polyprenyl)benzene-1,4-diol. S-Adenosyl-L-methionine + 2-Methoxy-6-all-trans-polyprenyl-1,4-benzoquinol <=> S-Adenosyl-L-homocysteine + 5-Methoxy-2-methyl-3-(all-trans-polyprenyl)benzene-1,4-diol (R09737, EC 2.1.1.201). Catalysed by demethylmenaquinone methyltransferase / 2-methoxy-6-polyprenyl-1,4-benzoquinol methylase: menH.
Chorismate <=> 4-Hydroxybenzoate. 4-Hydroxybenzoate + Pyruvate <=> Chorismate (R01302, EC 4.1.3.40). Catalysed by chorismate lyase: BQ2027_MB2973C.
2-Polyprenyl-6-methoxy-1,4-benzoquinone + S-Adenosyl-L-methionine <=> 2-Polyprenyl-3-methyl-6-methoxy-1,4-benzoquinone + S-Adenosyl-L-homocysteine (R08774). Catalysed by demethylmenaquinone methyltransferase / 2-methoxy-6-polyprenyl-1,4-benzoquinol methylase: menH.

Name of this pathway: Ubiquinone and other terpenoid-quinone biosynthesis - Mycobacterium tuberculosis variant bovis AF2122/97
KEGG pathway mbo00130
Class: Metabolism > Metabolism of cofactors and vitamins
